MetaCyc:methylglyoxal degradation III in an organism or community that the file does not name
Subsystem of Model Exported from COBRA Toolbox (emilpaulitz/PCM), a genome-scale metabolic model of an organism or community that the file does not name. It holds 4 reactions and 4 genes.

1. aldose reductase (methylglyoxal) (R02528_EXP_1)
   NADPH + H+, proton + Methylglyoxal => NADP+ + Hydroxyacetone  (chloroplast)
   Genes: ATBla_1_1G37930
   Note: Imported from aragem model, gpr from Uniprot

2. aldose reductase (methylglyoxal) (R02528_EXP_2)
   NADPH + H+, proton + Methylglyoxal => NADP+ + Hydroxyacetone  (chloroplast)
   Genes: ATBla_1_3G53920
   Note: Imported from aragem model, gpr from Uniprot

3. aldose reductase (methylglyoxal) (R02528_EXP_3)
   NADPH + H+, proton + Methylglyoxal => NADP+ + Hydroxyacetone  (chloroplast)
   Genes: ATBla_1_4G26780
   Note: Imported from aragem model, gpr from Uniprot

4. aldose reductase (methylglyoxal) (R02528_EXP_4)
   NADPH + H+, proton + Methylglyoxal => NADP+ + Hydroxyacetone  (chloroplast)
   Genes: ATBla_1_5G13730
   Note: Imported from aragem model, gpr from Uniprot

Genes: ATBla_1_1G37930, ATBla_1_3G53920, ATBla_1_4G26780, ATBla_1_5G13730